SRR9206025.asm1 (Gibbons-Lab/2021_microbiome_course_data): Transport, Inner Membrane (part 2 of 2)
Organism: an organism or community that the file does not name
202 reactions and 86 genes.
The model file names no subsystems; reactions are grouped by the subsystem or pathway that their identifiers have in BiGG, VMH, KEGG or MetaCyc, so a group may be only a fragment of its pathway.

109. Phosphatidate transport via ABC system (n-C18:1, periplasm) (PA181abcpp)
   ATP [cytosol] + H2O [cytosol] + 1,2-dioctadec-11-enoyl-sn-glycerol 3-phosphate [cytosol] → ADP [cytosol] + H+ [cytosol] + 1,2-dioctadec-11-enoyl-sn-glycerol 3-phosphate [periplasm] + Phosphate [cytosol]
   Genes: k141_83_76

110. Phosphatidylethanolamine transport via ABC system (n-C12:0, periplasm) (PE120abcpp)
   ATP [cytosol] + H2O [cytosol] + Phosphatidylethanolamine (didodecanoyl, n-C12:0) [cytosol] → ADP [cytosol] + H+ [cytosol] + Phosphatidylethanolamine (didodecanoyl, n-C12:0) [periplasm] + Phosphate [cytosol]
   Genes: k141_83_76

111. Phosphatidylethanolamine transport via ABC system (n-C14:0, periplasm) (PE140abcpp)
   ATP [cytosol] + H2O [cytosol] + Phosphatidylethanolamine (ditetradecanoyl, n-C14:0) [cytosol] → ADP [cytosol] + H+ [cytosol] + Phosphatidylethanolamine (ditetradecanoyl, n-C14:0) [periplasm] + Phosphate [cytosol]
   Genes: k141_83_76

112. Phosphatidylethanolamine transport via ABC system (n-C14:1, periplasm) (PE141abcpp)
   ATP [cytosol] + H2O [cytosol] + Phosphatidylethanolamine (ditetradec-7-enoyl, n-C14:1) [cytosol] → ADP [cytosol] + H+ [cytosol] + Phosphatidylethanolamine (ditetradec-7-enoyl, n-C14:1) [periplasm] + Phosphate [cytosol]
   Genes: k141_83_76

113. Phosphatidylethanolamine transport via ABC system (n-C16:0, periplasm) (PE160abcpp)
   ATP [cytosol] + H2O [cytosol] + Phosphatidylethanolamine (dihexadecanoyl, n-C16:0) [cytosol] → ADP [cytosol] + H+ [cytosol] + Phosphatidylethanolamine (dihexadecanoyl, n-C16:0) [periplasm] + Phosphate [cytosol]
   Genes: k141_83_76

114. Phosphatidylethanolamine transport via ABC system (n-C16:1, periplasm) (PE161abcpp)
   ATP [cytosol] + H2O [cytosol] + Phosphatidylethanolamine (dihexadec-9enoyl, n-C16:1) [cytosol] → ADP [cytosol] + H+ [cytosol] + Phosphatidylethanolamine (dihexadec-9enoyl, n-C16:1) [periplasm] + Phosphate [cytosol]
   Genes: k141_83_76

115. Phosphatidylethanolamine transport via ABC system (n-C18:0, periplasm) (PE180abcpp)
   ATP [cytosol] + H2O [cytosol] + Phosphatidylethanolamine (dioctadecanoyl, n-C18:0) [cytosol] → ADP [cytosol] + H+ [cytosol] + Phosphatidylethanolamine (dioctadecanoyl, n-C18:0) [periplasm] + Phosphate [cytosol]
   Genes: k141_83_76

116. Phosphatidylethanolamine transport via ABC system (n-C18:1, periplasm) (PE181abcpp)
   ATP [cytosol] + H2O [cytosol] + Phosphatidylethanolamine (dioctadec-11-enoyl, n-C18:1) [cytosol] → ADP [cytosol] + H+ [cytosol] + Phosphatidylethanolamine (dioctadec-11-enoyl, n-C18:1) [periplasm] + Phosphate [cytosol]
   Genes: k141_83_76

117. Phosphatidylglycerol transport via ABC system (n-C12:0, periplasm) (PG120abcpp)
   ATP [cytosol] + H2O [cytosol] + Phosphatidylglycerol (didodecanoyl, n-C12:0) [cytosol] → ADP [cytosol] + H+ [cytosol] + Phosphatidylglycerol (didodecanoyl, n-C12:0) [periplasm] + Phosphate [cytosol]
   Genes: k141_83_76

118. Phosphatidylglycerol transport via ABC system (n-C14:0, periplasm) (PG140abcpp)
   ATP [cytosol] + H2O [cytosol] + Phosphatidylglycerol (ditetradecanoyl, n-C14:0) [cytosol] → ADP [cytosol] + H+ [cytosol] + Phosphatidylglycerol (ditetradecanoyl, n-C14:0) [periplasm] + Phosphate [cytosol]
   Genes: k141_83_76

119. Phosphatidylglycerol transport via ABC system (n-C14:1, periplasm) (PG141abcpp)
   ATP [cytosol] + H2O [cytosol] + Phosphatidylglycerol (ditetradec-7-enoyl, n-C14:1) [cytosol] → ADP [cytosol] + H+ [cytosol] + Phosphatidylglycerol (ditetradec-7-enoyl, n-C14:1) [periplasm] + Phosphate [cytosol]
   Genes: k141_83_76

120. Phosphatidylglycerol transport via ABC system (n-C16:0, periplasm) (PG160abcpp)
   ATP [cytosol] + H2O [cytosol] + Phosphatidylglycerol (dihexadecanoyl, n-C16:0) [cytosol] → ADP [cytosol] + H+ [cytosol] + Phosphatidylglycerol (dihexadecanoyl, n-C16:0) [periplasm] + Phosphate [cytosol]
   Genes: k141_83_76

121. Phosphatidylglycerol transport via ABC system (n-C16:1, periplasm) (PG161abcpp)
   ATP [cytosol] + H2O [cytosol] + Phosphatidylglycerol (dihexadec-9-enoyl, n-C16:1) [cytosol] → ADP [cytosol] + H+ [cytosol] + Phosphatidylglycerol (dihexadec-9-enoyl, n-C16:1) [periplasm] + Phosphate [cytosol]
   Genes: k141_83_76

122. Phosphatidylglycerol transport via ABC system (n-C18:0, periplasm) (PG180abcpp)
   ATP [cytosol] + H2O [cytosol] + Phosphatidylglycerol (dioctadecanoyl, n-C18:0) [cytosol] → ADP [cytosol] + H+ [cytosol] + Phosphatidylglycerol (dioctadecanoyl, n-C18:0) [periplasm] + Phosphate [cytosol]
   Genes: k141_83_76

123. Phosphatidylglycerol transport via ABC system (n-C18:1, periplasm) (PG181abcpp)
   ATP [cytosol] + H2O [cytosol] + Phosphatidylglycerol (dioctadec-11-enoyl, n-C18:1) [cytosol] → ADP [cytosol] + H+ [cytosol] + Phosphatidylglycerol (dioctadec-11-enoyl, n-C18:1) [periplasm] + Phosphate [cytosol]
   Genes: k141_83_76

124. Phosphatidylglycerophosphate transport via ABC system (n-C12:0, periplasm) (PGP120abcpp)
   ATP [cytosol] + H2O [cytosol] + Phosphatidylglycerophosphate (didodecanoyl, n-C12:0) [cytosol] → ADP [cytosol] + H+ [cytosol] + Phosphatidylglycerophosphate (didodecanoyl, n-C12:0) [periplasm] + Phosphate [cytosol]
   Genes: k141_83_76

125. Phosphatidylglycerophosphate transport via ABC system (n-C14:0, periplasm) (PGP140abcpp)
   ATP [cytosol] + H2O [cytosol] + Phosphatidylglycerophosphate (ditetradecanoyl, n-C14:0) [cytosol] → ADP [cytosol] + H+ [cytosol] + Phosphatidylglycerophosphate (ditetradecanoyl, n-C14:0) [periplasm] + Phosphate [cytosol]
   Genes: k141_83_76

126. Phosphatidylglycerophosphate transport via ABC system (n-C14:1, periplasm) (PGP141abcpp)
   ATP [cytosol] + H2O [cytosol] + Phosphatidylglycerophosphate (ditetradec-7-enoyl, n-C14:1) [cytosol] → ADP [cytosol] + H+ [cytosol] + Phosphatidylglycerophosphate (ditetradec-7-enoyl, n-C14:1) [periplasm] + Phosphate [cytosol]
   Genes: k141_83_76

127. Phosphatidylglycerophosphate transport via ABC system (n-C16:0, periplasm) (PGP160abcpp)
   ATP [cytosol] + H2O [cytosol] + Phosphatidylglycerophosphate (dihexadecanoyl, n-C16:0) [cytosol] → ADP [cytosol] + H+ [cytosol] + Phosphatidylglycerophosphate (dihexadecanoyl, n-C16:0) [periplasm] + Phosphate [cytosol]
   Genes: k141_83_76

128. Phosphatidylglycerophosphate transport via ABC system (n-C16:1, periplasm) (PGP161abcpp)
   ATP [cytosol] + H2O [cytosol] + Phosphatidylglycerophosphate (dihexadec-9-enoyl, n-C16:1) [cytosol] → ADP [cytosol] + H+ [cytosol] + Phosphatidylglycerophosphate (dihexadec-9-enoyl, n-C16:1) [periplasm] + Phosphate [cytosol]
   Genes: k141_83_76

129. Phosphatidylglycerophosphate transport via ABC system (n-C18:0, periplasm) (PGP180abcpp)
   ATP [cytosol] + H2O [cytosol] + Phosphatidylglycerophosphate (dioctadecanoyl, n-C18:0) [cytosol] → ADP [cytosol] + H+ [cytosol] + Phosphatidylglycerophosphate (dioctadecanoyl, n-C18:0) [periplasm] + Phosphate [cytosol]
   Genes: k141_83_76

130. Phosphatidylglycerophosphate transport via ABC system (n-C18:1, periplasm) (PGP181abcpp)
   ATP [cytosol] + H2O [cytosol] + Phosphatidylglycerophosphate (dioctadec-11-enoyl, n-C18:1) [cytosol] → ADP [cytosol] + H+ [cytosol] + Phosphatidylglycerophosphate (dioctadec-11-enoyl, n-C18:1) [periplasm] + Phosphate [cytosol]
   Genes: k141_83_76

131. Phosphate transport in via three Na+ symporter (periplasm) (PIt7ipp)
   3 Sodium [periplasm] + Phosphate [periplasm] → 3 Sodium [cytosol] + Phosphate [cytosol]
   Genes: k141_61_111

132. Inorganic diphosphatase (one proton translocation) (periplasm) (PPA_1pp), EC 3.6.1.1
   H2O [cytosol] + Diphosphate [cytosol] → H+ [periplasm] + 2 Phosphate [cytosol]
   Genes: k141_83_106

133. Propanol transport in via proton symport (periplasm) (PPOHt2pp)
   H+ [periplasm] + 1-Propanol [periplasm] → H+ [cytosol] + 1-Propanol [cytosol]

134. L-Prolinylglycine (Pro-Gly) transport via ABC system (periplasm) (PROGLYabcpp)
   ATP [cytosol] + H2O [cytosol] + L-Prolinylglycine [periplasm] → ADP [cytosol] + H+ [cytosol] + Phosphate [cytosol] + L-Prolinylglycine [cytosol]
   Genes: k141_72_22

135. L-proline transport via ABC system (periplasm) (PROabcpp)
   ATP [cytosol] + H2O [cytosol] + L-Proline [periplasm] → ADP [cytosol] + H+ [cytosol] + Phosphate [cytosol] + L-Proline [cytosol]
   Genes: k141_23_155 or k141_61_77 or k141_74_4 or (k141_23_154 and k141_23_155)

136. Putrescine transport via ABC system (periplasm) (PTRCabcpp), EC 3.6.3.31
   ATP [cytosol] + H2O [cytosol] + Putrescine [periplasm] → ADP [cytosol] + H+ [cytosol] + Phosphate [cytosol] + Putrescine [cytosol]
   Genes: k141_99_11 or k141_99_13 or (k141_77_37 and k141_99_13) or (k141_99_11 and k141_99_12) or (k141_99_11 and k141_99_13) or (k141_77_37 and k141_99_12 and k141_99_13) or (k141_83_100 and k141_99_12 and k141_99_13) or (k141_99_11 and k141_99_12 and k141_99_13)

137. P methyltoluene passive diffusion (P_XYLtpp)
   P-methyltoluene [periplasm] → P-methyltoluene [cytosol]

138. R 3 Hydroxyphenyl acid transport diffusion C40   periplasm (RHAP40tpp)
   3 Hydroxyphenylbutanoic acid [periplasm] ⇌ 3 Hydroxyphenylbutanoic acid [cytosol]

139. R 3 Hydroxyphenyl acid transport diffusion C50   periplasm (RHAP50tpp)
   3 Hydroxy 5 phenylpentanoic acic [periplasm] ⇌ 3 Hydroxy 5 phenylpentanoic acic [cytosol]

140. R 3 Hydroxyphenyl acid transport diffusion C70   periplasm (RHAP70tpp)
   3 Hydroxy 7 phenylheptanoic acid [periplasm] ⇌ 3 Hydroxy 7 phenylheptanoic acid [cytosol]

141. R 3 Hydroxyphenyl acid transport diffusion C80   periplasm (RHAP80tpp)
   3 Hydroxy 8 phenyloctanoic acid [periplasm] ⇌ 3 Hydroxy 8 phenyloctanoic acid [cytosol]

142. D-ribose transport via ABC system (periplasm) (RIBabcpp), EC 3.6.3.17
   ATP [cytosol] + H2O [cytosol] + D-Ribose [periplasm] → ADP [cytosol] + H+ [cytosol] + Phosphate [cytosol] + D-Ribose [cytosol]
   Genes: k141_114_116 or k141_14_25

143. L-rhamnose transport via proton symport (periplasm) (RMNtpp)
   H+ [periplasm] + L-Rhamnose [periplasm] → H+ [cytosol] + L-Rhamnose [cytosol]
   Genes: k141_85_12

144. Salmochelin S4 transport via ABC system periplasm (SALCHS4abcpp)
   ATP [cytosol] + H2O [cytosol] + Salmochelin-S4 [cytosol] → ADP [cytosol] + H+ [cytosol] + Phosphate [cytosol] + Salmochelin-S4 [periplasm]
   Genes: k141_83_76

145. Sulfite transport via ABC system (periplasm) (SO3abcpp)
   ATP [cytosol] + H2O [cytosol] + Sulfite [periplasm] → ADP [cytosol] + H+ [cytosol] + Phosphate [cytosol] + Sulfite [cytosol]
   Genes: k141_128_33 or k141_77_37

146. Sulfate transport via sodium symport (SO4t4pp_1)
   Sodium [periplasm] + Sulfate [periplasm] → Sodium [cytosol] + Sulfate [cytosol]
   Genes: k141_99_107

147. D-tartrate transport via proton symport (3 H) (periplasm) (TARTt2_3pp)
   3 H+ [periplasm] + D-tartrate [periplasm] → 3 H+ [cytosol] + D-tartrate [cytosol]
   Genes: k141_6_85

148. Thymidine transport in via proton symport (periplasm) (THMDt2pp)
   H+ [periplasm] + Thymidine [periplasm] → H+ [cytosol] + Thymidine [cytosol]
   Genes: k141_107_21

149. L-threonine transport via ABC system (periplasm) (THRabcpp)
   ATP [cytosol] + H2O [cytosol] + L-Threonine [periplasm] → ADP [cytosol] + H+ [cytosol] + Phosphate [cytosol] + L-Threonine [cytosol]
   Genes: k141_128_35 or (k141_128_35 and k141_14_25)

150. Trinitrotoluene transport via diffusion  periplasm to cytosol  irreversible (TNTtpp)
   2 4 6 Trinitrotoluene [periplasm] → 2 4 6 Trinitrotoluene [cytosol]

151. Toluene transport via diffusion (TOLtpp)
   Toluene [periplasm] → Toluene [cytosol]

152. Trehalose transport via PEP:Pyr PTS (periplasm) (TREptspp), EC 2.7.1.69
   Phosphoenolpyruvate [cytosol] + Trehalose [periplasm] → Pyruvate [cytosol] + Alpha,alpha'-Trehalose 6-phosphate [cytosol]
   Genes: k141_98_69

153. Tetracycline transport (TTRCYCt2pp)
   H+ [periplasm] + Tetracycline [periplasm] → H+ [cytosol] + Tetracycline [cytosol]

154. Uracil transport in via proton symport (periplasm) (URAt2pp)
   H+ [periplasm] + Uracil [periplasm] → H+ [cytosol] + Uracil [cytosol]
   Genes: k141_101_43 or k141_97_125

155. Urea transport via facilitate diffusion (periplasm) (UREAtpp)
   Urea [periplasm] ⇌ Urea [cytosol]
   Genes: k141_115_42 or k141_21_45

156. Uridine transport in via proton symport (periplasm) (URIt2pp)
   H+ [periplasm] + Uridine [periplasm] → H+ [cytosol] + Uridine [cytosol]
   Genes: k141_107_21

157. L-valine transport via ABC system (periplasm) (VALabcpp)
   ATP [cytosol] + H2O [cytosol] + L-Valine [periplasm] → ADP [cytosol] + H+ [cytosol] + Phosphate [cytosol] + L-Valine [cytosol]
   Genes: k141_128_35 or k141_23_54 or k141_61_77 or (k141_128_35 and k141_14_25) or (k141_128_35 and k141_74_4)

158. Xanthine transport in via proton symport (periplasm) (XANt2pp)
   H+ [periplasm] + Xanthine [periplasm] → H+ [cytosol] + Xanthine [cytosol]
   Genes: k141_101_43 or k141_97_125

159. Xanthine reversible transport (periplasm) (XANtpp)
   Xanthine [periplasm] ⇌ Xanthine [cytosol]

160. Xanthosine transport via proton symport (periplasm) (XTSNt2rpp)
   H+ [periplasm] + Xanthosine [periplasm] → H+ [cytosol] + Xanthosine [cytosol]
   Genes: k141_107_21

161. D-xylose transport in via proton symport (periplasm) (XYLt2pp)
   H+ [periplasm] + D-Xylose [periplasm] → H+ [cytosol] + D-Xylose [cytosol]
   Genes: k141_75_46 or k141_93_1

162. Autoinducer-2 ABC transporter (AI2abcpp)
   ATP [cytosol] + H2O [cytosol] + (2R,4S)-2-methyl-2,3,3,4-tetrahydroxytetrahydrofuran [periplasm] → ADP [cytosol] + H+ [cytosol] + (2R,4S)-2-methyl-2,3,3,4-tetrahydroxytetrahydrofuran [cytosol] + Phosphate [cytosol]
   Genes: k141_14_25

163. Quorum signal AI-2 exporter (AI2tpp)
   (2R,4S)-2-methyl-2,3,3,4-tetrahydroxytetrahydrofuran [cytosol] → (2R,4S)-2-methyl-2,3,3,4-tetrahydroxytetrahydrofuran [periplasm]

164. L-arabinose transport via ABC system (periplasm) (ARBabcpp), EC 3.6.3.17
   L-Arabinose [periplasm] + ATP [cytosol] + H2O [cytosol] → ADP [cytosol] + L-Arabinose [cytosol] + H+ [cytosol] + Phosphate [cytosol]
   Genes: k141_114_116

165. L-arabinose transport via proton antiport (periplasm) (ARBt3ipp)
   L-Arabinose [cytosol] + H+ [periplasm] → L-Arabinose [periplasm] + H+ [cytosol]
   Genes: k141_47_173 or k141_47_180

166. L-arabinose transport via proton symport (periplasm) (ARBt2rpp)
   L-Arabinose [periplasm] + H+ [periplasm] → L-Arabinose [cytosol] + H+ [cytosol]
   Genes: k141_126_1

167. L-arginine transport via ABC system (periplasm) (ARGabcpp), EC 3.6.3.21
   L-Arginine [periplasm] + ATP [cytosol] + H2O [cytosol] → ADP [cytosol] + L-Arginine [cytosol] + H+ [cytosol] + Phosphate [cytosol]
   Genes: k141_44_35 or k141_61_77

168. L-arginine transport out via proton antiport (cytoplasm to periplasm) (ARGt3pp)
   L-Arginine [cytosol] + H+ [periplasm] → L-Arginine [periplasm] + H+ [cytosol]

169. Arsenate reversible transport via symport (periplasm) (ASO4rt2rpp)
   Arsenate [periplasm] + H+ [periplasm] → Arsenate [cytosol] + H+ [cytosol]
   Genes: k141_58_70

170. Arsenate transporter via sodium antiport (periplasm) (ASO4t4pp)
   Arsenate [cytosol] + Sodium [periplasm] → Arsenate [periplasm] + Sodium [cytosol]
   Genes: k141_6_87

171. Lysine/Cadaverine antiporter (periplasm) (CADVtpp)
   1,5-Diaminopentane [cytosol] + H+ [periplasm] + L-Lysine [periplasm] → 1,5-Diaminopentane [periplasm] + H+ [cytosol] + L-Lysine [cytosol]

172. L-lysine transport out via proton antiport (cytoplasm to periplasm) (LYSt3pp)
   H+ [periplasm] + L-Lysine [cytosol] → H+ [cytosol] + L-Lysine [periplasm]
   Genes: k141_100_28

173. Cadmium (Cd+2) transport out via proton antiport (periplasm) (CD2t4pp)
   Cadmium [cytosol] + H+ [periplasm] + Potassium [periplasm] → Cadmium [periplasm] + H+ [cytosol] + Potassium [cytosol]
   Genes: k141_116_18 or (k141_101_37 and k141_114_114)

174. Ammonium transport out via K+ antiport (periplasm) (NH4t4pp)
   Potassium [cytosol] + Ammonium [periplasm] → Potassium [periplasm] + Ammonium [cytosol]
   Genes: k141_99_114

175. Cobalt transport out via proton antiporter (periplasm) (COBALTt4pp)
   Co2+ [cytosol] + H+ [periplasm] + Potassium [periplasm] → Co2+ [periplasm] + H+ [cytosol] + Potassium [cytosol]
   Genes: k141_116_18 or (k141_101_37 and k141_114_114)

176. Iron(II) transport out via antiport (periplasm) (FE2t4pp)
   Fe2+ [cytosol] + H+ [periplasm] + Potassium [periplasm] → Fe2+ [periplasm] + H+ [cytosol] + Potassium [cytosol]
   Genes: k141_116_18 or (k141_101_37 and k141_114_114)

177. Iron (II) transport via ABC system (GTP) (periplasm) (FE2Gabcpp)
   Fe2+ [periplasm] + GTP [cytosol] + H2O [cytosol] → Fe2+ [cytosol] + GDP [cytosol] + H+ [cytosol] + Phosphate [cytosol]
   Genes: k141_23_8

178. H+/K+ gastric/non-gastric P-ATPase and ABC ATPase (periplasm) (HKtpp), EC 3.6.3.10, 3.6.3.12
   ATP [cytosol] + H2O [cytosol] + Potassium [periplasm] → ADP [cytosol] + H+ [periplasm] + Potassium [cytosol] + Phosphate [cytosol]
   Genes: k141_55_2 and k141_55_3 and k141_55_4

179. Nickel transport out via antiport (periplasm) (NI2t4pp)
   H+ [periplasm] + Potassium [periplasm] + Nickel [cytosol] → H+ [cytosol] + Potassium [cytosol] + Nickel [periplasm]
   Genes: k141_116_18 or (k141_101_37 and k141_114_114)

180. Zinc transport out via antiport (periplasm) (ZN2t4pp)
   H+ [periplasm] + Potassium [periplasm] + Zinc [cytosol] → H+ [cytosol] + Potassium [cytosol] + Zinc [periplasm]
   Genes: k141_116_18 or (k141_101_37 and k141_114_114)

181. Chromate transport via ABC system (periplasm) (CRO4abcpp)
   ATP [cytosol] + Chromate [periplasm] + H2O [cytosol] → ADP [cytosol] + Chromate [cytosol] + H+ [cytosol] + Phosphate [cytosol]
   Genes: k141_128_33 or k141_77_37

182. Chromate transport out via proton antiport (cytoplasm to periplasm) (CRO4t3pp)
   Chromate [cytosol] + H+ [periplasm] → Chromate [periplasm] + H+ [cytosol]
   Genes: k141_23_132 and k141_6_36

183. L-cysteine export via ABC system (cytoplasm to periplasm) (CYSabc2pp), EC 3.6.3.21
   ATP [cytosol] + L-Cysteine [cytosol] + H2O [cytosol] → ADP [cytosol] + L-Cysteine [periplasm] + H+ [cytosol] + Phosphate [cytosol]
   Genes: k141_3_19 or k141_99_75

184. L-cysteine uptake via ABC system (periplasm) (CYSabcpp), EC 3.6.3.21
   ATP [cytosol] + L-Cysteine [periplasm] + H2O [cytosol] → ADP [cytosol] + L-Cysteine [cytosol] + H+ [cytosol] + Phosphate [cytosol]
   Genes: k141_83_100

185. D-arabinose transport via proton symport (periplasm) (DARBt2rpp)
   D Arabinose [periplasm] + H+ [periplasm] → D Arabinose [cytosol] + H+ [cytosol]
   Genes: k141_126_1

186. D-arabinose transport via proton antiport (periplasm) (DARBt3ipp)
   D Arabinose [cytosol] + H+ [periplasm] → D Arabinose [periplasm] + H+ [cytosol]
   Genes: k141_47_173 or k141_47_180

187. Glycine betaine transport via ABC system (periplasm) (GLYBabcpp)
   ATP [cytosol] + Glycine betaine [periplasm] + H2O [cytosol] → ADP [cytosol] + Glycine betaine [cytosol] + H+ [cytosol] + Phosphate [cytosol]
   Genes: k141_23_155 or (k141_23_154 and k141_23_155) or (k141_23_153 and k141_23_154 and k141_23_155)

188. Glycine betaine transport via proton antiport (periplasm) (GLYBt3pp)
   Glycine betaine [cytosol] + H+ [periplasm] → Glycine betaine [periplasm] + H+ [cytosol]

189. Glycine transport in via sodium symport (periplasm) (GLYt4pp)
   Glycine [periplasm] + Sodium [periplasm] → Glycine [cytosol] + Sodium [cytosol]
   Genes: k141_97_122

190. Glycine transport via facillitated diffusion (GLYtpp)
   Glycine [cytosol] ⇌ Glycine [periplasm]
   Genes: k141_115_42

191. Guanosine transport in via proton symport (periplasm) (GSNt2pp)
   Guanosine [periplasm] + H+ [periplasm] → Guanosine [cytosol] + H+ [cytosol]
   Genes: k141_107_21

192. Guanosine transport out via proton antiport (periplasm) (GSNt3pp)
   Guanosine [cytosol] + H+ [periplasm] → Guanosine [periplasm] + H+ [cytosol]
   Genes: k141_127_54

193. Inosine transport in via proton symport (periplasm) (INSt2pp)
   H+ [periplasm] + Inosine [periplasm] → H+ [cytosol] + Inosine [cytosol]
   Genes: k141_107_21

194. Inosine transport out via proton antiport (perisplasm) (INSt3pp)
   H+ [periplasm] + Inosine [cytosol] → H+ [cytosol] + Inosine [periplasm]
   Genes: k141_127_54

195. Melibiose transport in via symport (periplasm) (MELIBt2pp)
   H+ [periplasm] + Melibiose [periplasm] → H+ [cytosol] + Melibiose [cytosol]
   Genes: k141_23_58 or k141_75_46

196. Melibiose transport in via antiport (periplasm) (MELIBt3ipp)
   H+ [periplasm] + Melibiose [cytosol] → H+ [cytosol] + Melibiose [periplasm]
   Genes: k141_47_173 or k141_47_180

197. Manganese transport in via permease (no H+) (MN2tipp)
   Manganese [cytosol] → Manganese [periplasm]
   Genes: k141_58_147

198. Manganese (Mn+2) transport in via proton symport (periplasm) (MNt2pp)
   H+ [periplasm] + Manganese [periplasm] → H+ [cytosol] + Manganese [cytosol]
   Genes: k141_47_23 or k141_98_85

199. Protoheme transport via ABC system  periplasm to cytosol (PHEME2abcpp)
   ATP [cytosol] + H2O [cytosol] + Protoheme [periplasm] → ADP [cytosol] + H+ [cytosol] + Protoheme [cytosol] + Phosphate [cytosol]
   Genes: k141_40_248 and k141_95_10

200. Protoheme transport via ABC system (periplasm) (PHEMEabcpp), EC 3.6.3.41
   ATP [cytosol] + H2O [cytosol] + Protoheme [cytosol] → ADP [cytosol] + H+ [cytosol] + Protoheme [periplasm] + Phosphate [cytosol]
   Genes: k141_23_54

201. Spermidine transport via ABC system (periplasm) (SPMDabcpp), EC 3.6.3.31
   ATP [cytosol] + H2O [cytosol] + Spermidine [periplasm] → ADP [cytosol] + H+ [cytosol] + Phosphate [cytosol] + Spermidine [cytosol]
   Genes: k141_99_11 or (k141_99_11 and k141_99_12) or (k141_99_11 and k141_99_12 and k141_99_13)

202. Spermidine transport out via proton antiport (periplasm) (SPMDt3pp)
   H+ [periplasm] + Spermidine [cytosol] → H+ [cytosol] + Spermidine [periplasm]